Lactobacillus plantarum strain Nizo1839 (Tjmoutinho/Lactobacillus): Reactions with no subsystem (part 2 of 2)
Organism: Lactiplantibacillus plantarum
286 reactions and 246 genes.

reaction | equation | compartment | EC | gene rule | PMID
rxn05437_c: 12-methyl-trans-tetra-dec-2-enoyl-ACP:NAD+ oxidoreductase (A-specific) | NADH + H+ + 12-methyl-trans-tetra-dec-2-enoyl-ACP => NAD + 12-methyl-tetra-decanoyl-ACP | cytosol | 1.3.1.0 | 1590_._229_._peg_._1192 | -
rxn05379_c: 12-methyl-tetra-decanoyl-ACP:malonyl-[acyl-carrier-protein] C-acyltransferase (decarboxylating) | Malonyl-acyl-carrierprotein- + 12-methyl-tetra-decanoyl-ACP => CO2 + ACP + 14-methyl-3-oxo-hexa-decanoyl-ACP | cytosol | 2.3.1.0 | (1590_._229_._peg_._1123 or 1590_._229_._peg_._1202) and 1590_._229_._peg_._1198 | -
rxn05380_c: 14-methyl-3-oxo-hexa-decanoyl-ACP:NADP+ oxidoreductase | NADPH + H+ + 14-methyl-3-oxo-hexa-decanoyl-ACP => NADP + 14-methyl-3-hydroxy-hexa-decanoyl-ACP | cytosol | 1.1.1.0 | - | -
rxn05381_c: 14-methyl-3-hydroxy-hexa-decanoyl-ACP hydro-lyase | 14-methyl-3-hydroxy-hexa-decanoyl-ACP => H2O + 14-methyl-trans-hexa-dec-2-enoyl-ACP | cytosol | 4.2.1.0 | - | -
rxn05438_c: 14-methyl-trans-hexa-dec-2-enoyl-ACP:NAD+ oxidoreductase (A-specific) | NADH + H+ + 14-methyl-trans-hexa-dec-2-enoyl-ACP => NAD + 14-methyl-hexa-decanoyl-ACP | cytosol | 1.3.1.0 | 1590_._229_._peg_._1192 | -
rxn13783_c: DNA replication | => DNA replication | cytosol | - | 1590_._229_._peg_._1074 and 1590_._229_._peg_._1081 and 1590_._229_._peg_._1233 and 1590_._229_._peg_._1248 and 1590_._229_._peg_._1346 and 1590_._229_._peg_._2569 and 1590_._229_._peg_._2576 and 1590_._229_._peg_._2577 and 1590_._229_._peg_._2586 and 1590_._229_._peg_._2609 and 1590_._229_._peg_._2618 and 1590_._229_._peg_._2619 and 1590_._229_._peg_._28 and 1590_._229_._peg_._2809 and 1590_._229_._peg_._2811 and 1590_._229_._peg_._2812 and 1590_._229_._peg_._2815 and 1590_._229_._peg_._2816 and 1590_._229_._peg_._552 | -
rxn03046_c: ATP:guanidinoethyyl-methyl-phosphate phosphotransferase | ATP + Guanidinoethyl methyl phosphate <=> ADP + H+ + N'-Phosphoguanidinoethyl methyl phosphate | cytosol | 2.7.3.7 | 1590_._229_._peg_._271 | -
rxn00771_c: ATP:D-ribose-5-phosphate 1-phosphotransferase | ATP + H+ + ribose-5-phosphate <=> ADP + Ribose 1,5-bisphosphate | cytosol | 2.7.1.18 | 1590_._229_._peg_._940 | -
rxn10225_c: isohexadecanoyl-phosphatidate cytidylyltransferase | CTP + 1,2-diisohexadecanoyl-sn-glycerol 3-phosphate <=> PPi + H+ + CDP-1,2-diisohexadecanoylglycerol | cytosol | 2.7.7.41 | 1590_._229_._peg_._2458 | -
rxn03463_c: rxn03463 | CMP-N-acetylneuraminate + GT1a <=> CMP + H+ + GQ1 | cytosol | 2.4.99.8 | 1590_._229_._peg_._1260 | -
rxn00816_c: Lactose galactohydrolase | H2O + LACT <=> D-Glucose + Galactose | cytosol | 3.2.1.108, 3.2.1.23 | 1590_._229_._peg_._802 or 1590_._229_._peg_._810 or 1590_._229_._peg_._801 or 1590_._229_._peg_._810 | -
rxn08934_c: Maltodextrin glucosidase (maltopentaose) | H2O + Maltopentaose <=> D-Glucose + Maltotetraose | cytosol | - | 1590_._229_._peg_._2314 or 1590_._229_._peg_._2319 or 1590_._229_._peg_._2333 | -
rxn08935_c: Maltodextrin glucosidase (maltohexaose) | H2O + Maltohexaose <=> D-Glucose + Maltopentaose | cytosol | - | 1590_._229_._peg_._2314 or 1590_._229_._peg_._2319 or 1590_._229_._peg_._2333 | -
rxn08933_c: Maltodextrin glucosidase (maltotetraose) | H2O + Maltotetraose <=> D-Glucose + Amylotriose | cytosol | - | 1590_._229_._peg_._2314 or 1590_._229_._peg_._2319 or 1590_._229_._peg_._2333 | -
rxn00223_c: D-glucose aldose-ketose-isomerase | D-Glucose <=> D-Fructose | cytosol | 5.3.1.5 | 1590_._229_._peg_._1842 | -
rxn00547_c: ATP:D-fructose 6-phosphotransferase | ATP + D-Fructose <=> ADP + H+ + D-fructose-6-phosphate | cytosol | 2.7.1.1, 2.7.1.4 | 1590_._229_._peg_._2323 | -
rxn00557_c: ITP:D-fructose-6-phosphate 1-phosphotransferase | ITP + D-fructose-6-phosphate <=> H+ + IDP + D-fructose-1,6-bisphosphate | cytosol | 2.7.1.11 | 1590_._229_._peg_._133 or 1590_._229_._peg_._1463 | -
rxn00556_c: UTP:D-fructose-6-phosphate 1-phosphotransferase | UTP + D-fructose-6-phosphate <=> UDP + H+ + D-fructose-1,6-bisphosphate | cytosol | 2.7.1.11 | 1590_._229_._peg_._133 or 1590_._229_._peg_._1463 | -
rxn04043_c: ADP:D-fructose-6-phosphate 1-phosphotransferase | ADP + D-fructose-6-phosphate <=> AMP + 2 H+ + D-fructose-1,6-bisphosphate | cytosol | 2.7.1.146 | 1590_._229_._peg_._1642 or 1590_._229_._peg_._2840 | -
rxn00554_c: CTP:D-fructose-6-phosphate 1-phosphotransferase | CTP + D-fructose-6-phosphate <=> H+ + CDP + D-fructose-1,6-bisphosphate | cytosol | 2.7.1.11 | 1590_._229_._peg_._133 or 1590_._229_._peg_._1463 | -
rxn00546_c: D-Mannitol-1-phosphate:NAD+ 5-oxidoreductase | NAD + D-mannitol-1-phosphate <=> NADH + H+ + D-fructose-6-phosphate | cytosol | 1.1.1.17 | 1590_._229_._peg_._2279 or 1590_._229_._peg_._2279 | -
rxn00559_c: D-mannose-6-phosphate aldose-ketose-isomerase | D-mannose-6-phosphate <=> D-fructose-6-phosphate | cytosol | 5.3.1.8 | 1590_._229_._peg_._937 | -
rxn00558_c: D-glucose-6-phosphate aldose-ketose-isomerase | D-glucose-6-phosphate <=> D-fructose-6-phosphate | cytosol | 5.3.1.9 | 1590_._229_._peg_._1842 | -
rxn08936_c: Maltodextrin glucosidase (maltoheptaose) | H2O + Maltoheptaose <=> D-Glucose + Maltohexaose | cytosol | - | 1590_._229_._peg_._2314 or 1590_._229_._peg_._2319 or 1590_._229_._peg_._2333 | -
rxn03462_c: Gal-beta1->3GalNAc-beta1->4Gal-beta1->4Glc-beta1->1'Cer galactohydrolase | H2O + GA1 <=> Galactose + GA2 | cytosol | 3.2.1.23 | 1590_._229_._peg_._810 | -
rxn05814_c: ATP:nucleoside-phosphate phosphotransferase | ATP + Nucleoside phosphate <=> ADP + NDP | cytosol | 2.7.4.4 | 1590_._229_._peg_._1251 | -
rxn00953_c: L-Serine hydro-lyase (adding homocysteine) | L-Serine + Homocysteine <=> H2O + Cystathionine | cytosol | 4.2.1.22 | 1590_._229_._peg_._2268 or 1590_._229_._peg_._2268 | -
rxn08308_c: CDP-diacylglycerol synthetase (n-C14:1) | CTP + 1,2-ditetradec-7-enoyl-sn-glycerol 3-phosphate <=> PPi + H+ + CDP-1,2-ditetradec-7-enoylglycerol | cytosol | 2.7.7.41 | 1590_._229_._peg_._2458 | -
rxn08971_c: NADH dehydrogenase (menaquinone-8 & 0 protons) | NADH + H+ + Menaquinone 8 => NAD + Menaquinol 8 | cytosol | 1.6.5.3 | 1590_._229_._peg_._2218 | -
rxn08583_c: galactosyltransferase I (LPS core synthesis) | UDP-glucose + glucosyl-inner core oligosaccharide lipid A <=> UDP + galactosyl-glucosyl-inner core oligosaccharide lipid A | cytosol | - | 1590_._229_._peg_._722 | -
rxn08976_c: quinone reductase | NADH + H+ + 2-Demethylmenaquinone 8 => NAD + 2-Demethylmenaquinol 8 | cytosol | 1.6.5.2, 1.6.5.3 | 1590_._229_._peg_._2218 | -
rxn03185_c: rxn03185 | CMP-N-acetylneuraminate + GD1a <=> CMP + H+ + GT1b | cytosol | 2.4.99.8 | 1590_._229_._peg_._1260 | -
rxn02687_c: rxn02687 | NAD + (R)-Mandelate <=> NADH + H+ + Benzoylformate | cytosol | 1.1.1.379, 1.2.1.- | 1590_._229_._peg_._1900 | -
rxn02703_c: ATP:sedoheptulose 1-phosphotransferase | ATP + Volemulose <=> ADP + Sedoheptulose 1-phosphate | cytosol | 2.7.1.3 | 1590_._229_._peg_._214 | -
rxn08521_c: reduced-riboflavin:NAD+ oxidoreductase | NADH + 2 H+ + Riboflavin <=> NAD + Reduced riboflavin | cytosol | 1.5.1.30, 1.5.1.41 | 1590_._229_._peg_._1263 | -
rxn02113_c: 2-Acetolactate carboxy-lyase | H+ + ALCTT => CO2 + ACTN | cytosol | 4.1.1.5 | 1590_._229_._peg_._2478 | -
rxn10060_c: NAD kinase (dTTP) | NAD + TTP <=> NADP + H+ + dTDP | cytosol | 2.7.1.23 | 1590_._229_._peg_._1737 | -
rxn12638_c: methionyl aminopeptidase | H2O + gly-pro-L => Glycine + L-Proline | cytosol | - | 1590_._229_._peg_._2267 or 1590_._229_._peg_._1267 | -
rxn10222_c: isotetradecanoyl-phosphatidate cytidylyltransferase | CTP + 1,2-diisotetradecanoyl-sn-glycerol 3-phosphate <=> PPi + H+ + CDP-1,2-diisotetradecanoylglycerol | cytosol | 2.7.7.41 | 1590_._229_._peg_._2458 | -
rxn08792_c: lactate oxidation | L-Lactate + Ubiquinone-8 => Pyruvate + Ubiquinol-8 | cytosol | 1.1.2.3 | 1590_._229_._peg_._1131 or 1590_._229_._peg_._1712 or 1590_._229_._peg_._2176 or 1590_._229_._peg_._3161 or 1590_._229_._peg_._62 or 1590_._229_._peg_._761 | -
rxn02185_c: 2-Acetolactate pyruvate-lyase (carboxylating) | TPP + ALCTT <=> Pyruvate + 2-Hydroxyethyl-ThPP | cytosol | 2.2.1.6 | 1590_._229_._peg_._137 | -
rxn03848_c: Biuret amidohydrolase | H2O + H+ + Biuret <=> CO2 + NH3 + Urea | cytosol | 3.5.1.84 | 1590_._229_._peg_._383 or 1590_._229_._peg_._528 | -
rxn00798_c: D-ribose aldose-ketose-isomerase | D-Ribose <=> D-Ribulose | cytosol | 5.3.1.20 | 1590_._229_._peg_._1213 | -
rxn05450_c: 14-methyl-trans-pentadec-2-enoyl-ACP:NAD+ oxidoreductase (A-specific) | NADH + H+ + 14-methyl-trans-pentadec-2-enoyl-ACP => NAD + 14-methyl-pentadecanoyl-ACP | cytosol | 1.3.1.0 | 1590_._229_._peg_._1192 | -
rxn03406_c: Undecaprenyl-diphospho-N-acetylmuramoyl-(N-acetylglucosamine)- | ATP + NH3 + Undecaprenyl-diphospho-N-acetylmuramoyl-(N-acetylglucosamine)-L-alanyl-D-glutamyl-L-lysyl-D-alanyl-D-alanine => ADP + Phosphate + H+ + Undecaprenyl-diphospho-N-acetylmuramoyl-(N-acetylglucosamine)-L-alanyl-D-glutaminyl-L-lysyl-D-alanyl-D-alanine | cytosol | 6.3.1.2 | 1590_._229_._peg_._1281 | -
rxn05448_c: 10-methyl-trans-undec-2-enoyl-ACP:NAD+ oxidoreductase (A-specific) | NADH + H+ + 10-methyl-trans-undec-2-enoyl-ACP => NAD + 10-methyl-undecanoyl-ACP | cytosol | 1.3.1.0 | 1590_._229_._peg_._1192 | -
rxn05425_c: 10-methyl-undecanoyl-ACP:malonyl-[acyl-carrier-protein] C-acyltransferase (decarboxylating) | Malonyl-acyl-carrierprotein- + 10-methyl-undecanoyl-ACP => CO2 + ACP + 12-methyl-3-oxo-tridecanoyl-ACP | cytosol | 2.3.1.0 | (1590_._229_._peg_._1123 or 1590_._229_._peg_._1202) and 1590_._229_._peg_._1198 | -
rxn05446_c: 6-methyl-trans-hept-2-enoyl-ACP:NAD+ oxidoreductase (A-specific) | NADH + H+ + 6-methyl-trans-hept-2-enoyl-ACP => NAD + 6-methyl-heptanoyl-ACP | cytosol | 1.3.1.0 | 1590_._229_._peg_._1192 | -
rxn05417_c: 6-methyl-heptanoyl-ACP:malonyl-[acyl-carrier-protein] C-acyltransferase (decarboxylating) | Malonyl-acyl-carrierprotein- + 6-methyl-heptanoyl-ACP => CO2 + ACP + 8-methyl-3-oxo-nonanoyl-ACP | cytosol | 2.3.1.0 | (1590_._229_._peg_._1123 or 1590_._229_._peg_._1202) and 1590_._229_._peg_._1198 | -
rxn09562_c: guanylate kinase (GMP:dATP) | H+ + dATP + GMP <=> GDP + dADP | cytosol | - | 1590_._229_._peg_._1251 | -
rxn03282_c: rxn03282 | NAD + 5beta-Cholestane-3alpha,7alpha,26-triol <=> NADH + H+ + 3alpha,7alpha-Dihydroxy-5beta-cholestan-26-al | cytosol | 1.1.1.1 | 1590_._229_._peg_._1205 or 1590_._229_._peg_._2201 or 1590_._229_._peg_._2698 or 1590_._229_._peg_._2838 or 1590_._229_._peg_._430 | -
rxn01259_c: Isomaltose 6-alpha-D-glucanohydrolase | H2O + Brachiose => 2 D-Glucose | cytosol | 3.2.1.10 | 1590_._229_._peg_._2314 or 1590_._229_._peg_._2319 or 1590_._229_._peg_._2333 | -
rxn13784_c: RNA transcription | => RNA transcription | cytosol | - | (1590_._229_._peg_._2519 or 1590_._229_._peg_._2920) and 1590_._229_._peg_._1234 and 1590_._229_._peg_._126 and 1590_._229_._peg_._127 and 1590_._229_._peg_._1496 and 1590_._229_._peg_._1497 and 1590_._229_._peg_._2464 and 1590_._229_._peg_._2819 and 1590_._229_._peg_._93 | -
rxn11684_c: farnesyl-diphosphate:farnesyl-diphosphate farnesyltransferase (4,4'-diapophytoene forming) | 2 PPi + 2 H+ + Dehydrosqualene => 2 Farnesyldiphosphate | cytosol | 2.5.1.96 | 1590_._229_._peg_._3016 | -
rxn02584_c: N-Methylhexanamide amidohydrolase | H2O + N-Methylhexanamide <=> Methanamine + Hexanoate | cytosol | 3.5.1.39 | 1590_._229_._peg_._1028 | -
rxn08306_c: CDP-diacylglycerol synthetase (n-C12:0) | CTP + 1,2-didodecanoyl-sn-glycerol 3-phosphate <=> PPi + H+ + CDP-1,2-didodecanoylglycerol | cytosol | 2.7.7.41 | 1590_._229_._peg_._2458 | -
rxn02379_c: alpha-D-Hexose 1-phosphate 1,6-phosphomutase | alpha-D-Hexose 1-phosphate <=> alpha-D-Hexose 6-phosphate | cytosol | 5.4.2.2 | 1590_._229_._peg_._1519 or 1590_._229_._peg_._2791 | -
rxn01133_c: Acetyl-CoA:maltose O-acetyltransferase | Acetyl-CoA + Maltose => CoA + Acetyl-maltose | cytosol | 2.3.1.79 | 1590_._229_._peg_._2045 | -
rxn12643_c: aminopeptidase | H2O + Ala-Leu => L-Alanine + L-Leucine | cytosol | 3.4.13.18 | 1590_._229_._peg_._2267 or 1590_._229_._peg_._1267 | -
rxn10294_c: isotetradecanoyl-lipoteichoic acid synthesis (n=24), linked, unsubstituted | 24 CDPglycerol + Diglucosyl-1,2 diisotetradecanoylglycerol <=> 24 CMP + 24 H+ + Isotetradecanoyllipoteichoic acid (n=24), linked, unsubstituted | cytosol | 2.7.8.12 | 1590_._229_._peg_._2256 | -
rxn10321_c: isotetradecanoyl-lipoteichoic acid synthesis (n=24), unlinked, D-alanine substituted | 24 ATP + 24 D-Alanine + Isotetradecanoyllipoteichoic acid (n=24), linked, unsubstituted => 24 PPi + 24 AMP + 48 H+ + Isotetradecanoyllipoteichoic acid (n=24), linked, D-alanine substituted | cytosol | - | 1590_._229_._peg_._2488 | -
rxn10303_c: isotetradecanoyl-lipoteichoic acid synthesis (n=24), linked, glucose substituted | 24 UDP-glucose + Isotetradecanoyllipoteichoic acid (n=24), linked, unsubstituted <=> 24 UDP + Isotetradecanoyllipoteichoic acid (n=24), linked, glucose substituted | cytosol | 2.4.1.52 | 1590_._229_._peg_._1478 or 1590_._229_._peg_._1479 or 1590_._229_._peg_._1480 or 1590_._229_._peg_._1485 | -
rxn05872_c: Secondary_alcohol:NAD+ oxidoreductase | NAD + Secondary alcohol <=> NADH + H+ + Ketone | cytosol | 1.1.1.1 | 1590_._229_._peg_._1205 or 1590_._229_._peg_._2201 or 1590_._229_._peg_._2698 or 1590_._229_._peg_._2838 or 1590_._229_._peg_._430 | -
rxn13782_c: Protein biosynthesis | => Protein biosynthesis | cytosol | - | (1590_._229_._peg_._105 or 1590_._229_._peg_._1731) and (1590_._229_._peg_._1099 or 1590_._229_._peg_._1292) and (1590_._229_._peg_._132 or 1590_._229_._peg_._3124) and (1590_._229_._peg_._179 or 1590_._229_._peg_._630) and 1590_._229_._peg_._100 and 1590_._229_._peg_._1009 and 1590_._229_._peg_._101 and 1590_._229_._peg_._102 and 1590_._229_._peg_._103 and 1590_._229_._peg_._104 and 1590_._229_._peg_._1046 and 1590_._229_._peg_._1053 and 1590_._229_._peg_._106 and 1590_._229_._peg_._107 and 1590_._229_._peg_._108 and 1590_._229_._peg_._109 and 1590_._229_._peg_._1093 and 1590_._229_._peg_._1094 and 1590_._229_._peg_._110 and 1590_._229_._peg_._1105 and 1590_._229_._peg_._1106 and 1590_._229_._peg_._111 and 1590_._229_._peg_._112 and 1590_._229_._peg_._113 and 1590_._229_._peg_._114 and 1590_._229_._peg_._115 and 1590_._229_._peg_._116 and 1590_._229_._peg_._117 and 1590_._229_._peg_._118 and 1590_._229_._peg_._119 and 1590_._229_._peg_._1225 and 1590_._229_._peg_._1229 and 1590_._229_._peg_._123 and 1590_._229_._peg_._124 and 1590_._229_._peg_._1240 and 1590_._229_._peg_._1247 and 1590_._229_._peg_._1268 and 1590_._229_._peg_._1270 and 1590_._229_._peg_._1301 and 1590_._229_._peg_._1302 and 1590_._229_._peg_._1342 and 1590_._229_._peg_._1343 and 1590_._229_._peg_._1345 and 1590_._229_._peg_._1423 and 1590_._229_._peg_._1474 and 1590_._229_._peg_._23 and 1590_._229_._peg_._24 and 1590_._229_._peg_._2453 and 1590_._229_._peg_._25 and 1590_._229_._peg_._2501 and 1590_._229_._peg_._2502 and 1590_._229_._peg_._2509 and 1590_._229_._peg_._2516 and 1590_._229_._peg_._2517 and 1590_._229_._peg_._2806 and 1590_._229_._peg_._2808 and 1590_._229_._peg_._2810 and 1590_._229_._peg_._2818 and 1590_._229_._peg_._3083 and 1590_._229_._peg_._3102 and 1590_._229_._peg_._3132 and 1590_._229_._peg_._3168 and 1590_._229_._peg_._3173 and 1590_._229_._peg_._487 and 1590_._229_._peg_._504 and 1590_._229_._peg_._553 and 1590_._229_._peg_._554 and 1590_._229_._peg_._79 and 1590_._229_._peg_._80 and 1590_._229_._peg_._92 and 1590_._229_._peg_._94 and 1590_._229_._peg_._95 and 1590_._229_._peg_._99 | -
rxn08310_c: CDP-diacylglycerol synthetase (n-C16:1) | CTP + 1,2-dihexadec-9-enoyl-sn-glycerol 3-phosphate <=> PPi + H+ + CDP-1,2-dihexadec-9-enoylglycerol | cytosol | 2.7.7.41 | 1590_._229_._peg_._2458 | -
rxn10224_c: anteisopentadecanoyl-phosphatidate cytidylyltransferase | CTP + 1,2-dianteisopentadecanoyl-sn-glycerol 3-phosphate <=> PPi + H+ + CDP-1,2-dianteisopentadecanoylglycerol | cytosol | 2.7.7.41 | 1590_._229_._peg_._2458 | -
rxn09989_c: Maltodextrin glucosidase (dextrin) | 5 H2O + Dextrin => 6 D-Glucose | cytosol | - | 1590_._229_._peg_._2314 or 1590_._229_._peg_._2319 or 1590_._229_._peg_._2333 | -
rxn02737_c: UDPglucosamine 4-epimerase | UDP-glucosamine <=> UDP-galactosamine | cytosol | 5.1.3.16 | 1590_._229_._peg_._1070 or 1590_._229_._peg_._1758 or 1590_._229_._peg_._572 or 1590_._229_._peg_._804 | -
rxn08025_c: Arbutin 6-phosphate glucohydrolase | H2O + Arbutin-6P <=> D-glucose-6-phosphate + Quinol | cytosol | 3.2.1.86 | 1590_._229_._peg_._1414 or 1590_._229_._peg_._2061 or 1590_._229_._peg_._2062 or 1590_._229_._peg_._2162 or 1590_._229_._peg_._218 or 1590_._229_._peg_._2725 or 1590_._229_._peg_._2883 or 1590_._229_._peg_._2884 or 1590_._229_._peg_._2887 or 1590_._229_._peg_._3089 | -
rxn04020_c: trehalose 6-phosphate:phosphate b-D-glucosyltransferase | Phosphate + Trehalose 6-phosphate <=> D-glucose-6-phosphate + beta-D-Glucose 1-phosphate | cytosol | 2.4.1.216 | 1590_._229_._peg_._2790 | -
rxn09992_c: 6-phospho-beta-glucosidase | H2O + Salicin-6P => D-glucose-6-phosphate + Saligenin | cytosol | - | 1590_._229_._peg_._1414 or 1590_._229_._peg_._2061 or 1590_._229_._peg_._2062 or 1590_._229_._peg_._2162 or 1590_._229_._peg_._218 or 1590_._229_._peg_._2725 or 1590_._229_._peg_._2883 or 1590_._229_._peg_._2884 or 1590_._229_._peg_._2887 or 1590_._229_._peg_._3089 | -
rxn00265_c: citrate oxaloacetate-lyase (forming acetate from the pro-S carboxymethyl group of citrate) | Citrate <=> Acetate + Oxaloacetate | cytosol | 4.1.3.6 | 1590_._229_._peg_._56 or 1590_._229_._peg_._55 or 1590_._229_._peg_._57 | -
rxn01754_c: ATP:erythritol 4-phosphotransferase | ATP + Phycite <=> ADP + D-Erythritol 4-phosphate | cytosol | 2.7.1.27 | 1590_._229_._peg_._1544 or 1590_._229_._peg_._278 | -
rxn05460_c: 3-Oxooctodecanoyl-ACP:malonyl-[acyl-carrier-protein] C-acyltransferase (decarboxylating) | hexadecanoyl-acp + Malonyl-acyl-carrierprotein- => CO2 + ACP + 3-Oxooctodecanoyl-ACP | cytosol | 2.3.1.0 | (1590_._229_._peg_._1123 or 1590_._229_._peg_._1202) and 1590_._229_._peg_._1198 | -
rxn04132_c: rxn04132 | H2O + 5-Hydroxyisourate => CO2 + H+ + (R)-Allantoin | cytosol | - | - | -
rxn08793_c: L-Lactate dehydrogenase (menaquinone) | L-Lactate + Menaquinone 8 => Pyruvate + Menaquinol 8 | cytosol | 1.1.2.3 | 1590_._229_._peg_._1131 or 1590_._229_._peg_._1712 or 1590_._229_._peg_._2176 or 1590_._229_._peg_._3161 or 1590_._229_._peg_._62 or 1590_._229_._peg_._761 | -
rxn03378_c: Se-Adenosylselenohomocysteine hydrolase | H2O + Se-Adenosylselenohomocysteine <=> Adenosine + Selenohomocysteine | cytosol | 3.3.1.1 | 1590_._229_._peg_._1210 | -
rxn03380_c: L-Serine hydro-lyase (adding homocysteine) | L-Serine + Selenohomocysteine <=> H2O + Selenocystathionine | cytosol | 4.2.1.22 | 1590_._229_._peg_._2268 | -
rxn10296_c: anteisopentadecanoyl-lipoteichoic acid synthesis (n=24), linked, unsubstituted | 24 CDPglycerol + Diglucosyl-1,2 dianteisopentadecanoylglycerol <=> 24 CMP + 24 H+ + Anteisopentadecanoyllipoteichoic acid (n=24), linked, unsubstituted | cytosol | 2.7.8.12 | 1590_._229_._peg_._2256 | -
rxn10305_c: anteisopentadecanoyl-lipoteichoic acid synthesis (n=24), linked, glucose substituted | 24 UDP-glucose + Anteisopentadecanoyllipoteichoic acid (n=24), linked, unsubstituted <=> 24 UDP + Anteisopentadecanoyllipoteichoic acid (n=24), linked, glucose substituted | cytosol | 2.4.1.52 | 1590_._229_._peg_._1478 or 1590_._229_._peg_._1479 or 1590_._229_._peg_._1480 or 1590_._229_._peg_._1485 | -
rxn10323_c: anteisopentadecanoyl-lipoteichoic acid synthesis (n=24), unlinked, D-alanine substituted | 24 ATP + 24 D-Alanine + Anteisopentadecanoyllipoteichoic acid (n=24), linked, unsubstituted => 24 PPi + 24 AMP + 47 H+ + Anteisopentadecanoyllipoteichoic acid (n=24), linked, D-alanine substituted | cytosol | - | 1590_._229_._peg_._2488 | -
rxn06197_c: ATP:protein-L-histidine N(pi)-phosphotransferase | ATP + Protein histidine <=> ADP + H+ + Protein N-pros-phosphohistidine | cytosol | 2.7.13.1 | 1590_._229_._peg_._1634 or 1590_._229_._peg_._2221 or 1590_._229_._peg_._2298 | -
rxn08312_c: CDP-diacylglycerol synthetase (n-C18:1) | CTP + 1,2-dioctadec-11-enoyl-sn-glycerol 3-phosphate <=> PPi + H+ + CDP-1,2-dioctadec-11-enoylglycerol | cytosol | 2.7.7.41 | 1590_._229_._peg_._2458 | -
rxn06750_c: rxn06750 | CMP-N-acetylneuraminate + GM2 <=> CMP + H+ + GD2 | cytosol | 2.4.99.8 | 1590_._229_._peg_._1260 | -
rxn08309_c: CDP-diacylglycerol synthetase (n-C16:0) | CTP + 1,2-dihexadecanoyl-sn-glycerol 3-phosphate <=> PPi + H+ + CDP-1,2-dihexadecanoylglycerol | cytosol | 2.7.7.41 | 1590_._229_._peg_._2458 | -
rxn03892_c: PPTT | Isopentenyldiphosphate + pendp => PPi + H+ + all-trans-Hexaprenyl diphosphate | cytosol | 2.5.1.-, 2.5.1.33 | (1590_._229_._peg_._37 or 1590_._229_._peg_._91) or 1590_._229_._peg_._90 | -
rxn03891_c: trans-hexaprenyltranstransferase | Isopentenyldiphosphate + all-trans-Hexaprenyl diphosphate => PPi + H+ + all-trans-Heptaprenyl diphosphate | cytosol | 2.5.1.-, 2.5.1.30 | (1590_._229_._peg_._37 or 1590_._229_._peg_._91) and 1590_._229_._peg_._90 | -
rxn12008_c: rxn12008 | Isopentenyldiphosphate + all-trans-Heptaprenyl diphosphate => PPi + H+ + Farnesylfarnesylgeraniol | cytosol | 2.5.1.- | - | -
rxn05445_c: 4-methyl-trans-pent-2-enoyl-ACP:NAD+ oxidoreductase (A-specific) | NADH + H+ + 4-methyl-trans-pent-2-enoyl-ACP => NAD + 4-methyl-pentanoyl-ACP | cytosol | 1.3.1.0 | 1590_._229_._peg_._1192 | -
rxn05413_c: 4-methyl-pentanoyl-ACP:malonyl-[acyl-carrier-protein] C-acyltransferase (decarboxylating) | Malonyl-acyl-carrierprotein- + 4-methyl-pentanoyl-ACP => CO2 + ACP + 6-methyl-3-oxo-heptanoyl-ACP | cytosol | 2.3.1.0 | (1590_._229_._peg_._1123 or 1590_._229_._peg_._1202) and 1590_._229_._peg_._1198 | -
rxn05449_c: 12-methyl-trans-tridec-2-enoyl-ACP:NAD+ oxidoreductase (A-specific) | NADH + H+ + 12-methyl-trans-tridec-2-enoyl-ACP => NAD + 12-methyl-tridecanoyl-ACP | cytosol | 1.3.1.0 | 1590_._229_._peg_._1192 | -
rxn05429_c: 12-methyl-tridecanoyl-ACP:malonyl-[acyl-carrier-protein] C-acyltransferase (decarboxylating) | Malonyl-acyl-carrierprotein- + 12-methyl-tridecanoyl-ACP => CO2 + ACP + 14-methyl-3-oxo-pentadecanoyl-ACP | cytosol | 2.3.1.0 | (1590_._229_._peg_._1123 or 1590_._229_._peg_._1202) and 1590_._229_._peg_._1198 | -
rxn06870_c: [Protein]-L-serine epimerase | Protein serine <=> [Protein]-D-serine | cytosol | 5.1.1.16 | 1590_._229_._peg_._1658 | -
rxn00773_c: ADP:D-ribose-5-phosphate adenylyltransferase | ADP + ribose-5-phosphate <=> Phosphate + ADPribose | cytosol | 2.7.7.35 | 1590_._229_._peg_._2259 | -
rxn10295_c: isopentadecanoyl-lipoteichoic acid synthesis (n=24), linked, unsubstituted | 24 CDPglycerol + Diglucosyl-1,2 diisopentadecanoylglycerol <=> 24 CMP + 24 H+ + Isopentadecanoyllipoteichoic acid (n=24), linked, unsubstituted | cytosol | 2.7.8.12 | 1590_._229_._peg_._2256 | -
rxn10304_c: isopentadecanoyl-lipoteichoic acid synthesis (n=24), linked, glucose substituted | 24 UDP-glucose + Isopentadecanoyllipoteichoic acid (n=24), linked, unsubstituted <=> 24 UDP + Isopentadecanoyllipoteichoic acid (n=24), linked, glucose substituted | cytosol | 2.4.1.52 | 1590_._229_._peg_._1478 or 1590_._229_._peg_._1479 or 1590_._229_._peg_._1480 or 1590_._229_._peg_._1485 | -
rxn10322_c: isopentadecanoyl-lipoteichoic acid synthesis (n=24), unlinked, D-alanine substituted | 24 ATP + 24 D-Alanine + Isopentadecanoyllipoteichoic acid (n=24), linked, unsubstituted => 24 PPi + 24 AMP + 48 H+ + Isopentadecanoyllipoteichoic acid (n=24), linked, D-alanine substituted | cytosol | - | 1590_._229_._peg_._2488 | -
rxn06728_c: CMP-N-acetylneuraminate:alpha-N-acetylneuraminyl-2,3-beta-D-galactoside alpha-2,8-N-acetylneuraminyltransferase | CMP-N-acetylneuraminate + alpha-N-Acetylneuraminyl-2,3-beta-D-galactosyl-R <=> CMP + H+ + alpha-N-Acetylneuraminyl-2,8-alpha-N-acetylneuraminyl-2,3-beta-D- galactosyl-R | cytosol | 2.4.99.8 | 1590_._229_._peg_._1260 | -
rxn02391_c: Lysolecithin 2,3-acylmutase | 3-Lysolecithin <=> 2-Lysolecithin | cytosol | 5.4.1.1 | 1590_._229_._peg_._288 | -
rxn06322_c: ADP:alpha-D-aldose-1-phosphate adenylyltransferase | ADP + beta-L-Aldose 1-phosphate <=> Phosphate + H+ + ADP-aldose | cytosol | 2.7.7.36 | 1590_._229_._peg_._1432 | -
rxn10223_c: isopentadecanoyl-phosphatidate cytidylyltransferase | CTP + 1,2-diisopentadecanoyl-sn-glycerol 3-phosphate <=> PPi + H+ + CDP-1,2-diisopentadecanoylglycerol | cytosol | 2.7.7.41 | 1590_._229_._peg_._2458 | -
rxn01241_c: Dihydrolipoamide:NAD+ oxidoreductase | NAD + Dihydrolipoamide <=> NADH + H+ + Lipoamide | cytosol | 1.8.1.4 | 1590_._229_._peg_._532 | -
rxn01243_c: 2-oxoglutarate:[dihydrolipoyllysine-residue succinyltransferase]-lipoyllysine 2-oxidoreductase (decarboxylating, acceptor-succinylating) | 2-Oxoglutarate + H+ + Lipoamide <=> CO2 + S-Succinyldihydrolipoamide | cytosol | 1.2.4.2 | 1590_._229_._peg_._2106 | -
rxn00608_c: 6-phospho-beta-D-glucosyl-(1->4)-D-glucose 6-phosphoglucohydrolase | H2O + cellobiose 6-phoshate => D-Glucose + D-glucose-6-phosphate | cytosol | 3.2.1.86 | (1590_._229_._peg_._1414 or 1590_._229_._peg_._2061 or 1590_._229_._peg_._2062 or 1590_._229_._peg_._2162 or 1590_._229_._peg_._218 or 1590_._229_._peg_._2725 or 1590_._229_._peg_._2883 or 1590_._229_._peg_._2884 or 1590_._229_._peg_._2887 or 1590_._229_._peg_._3089) or (1590_._229_._peg_._1414 or 1590_._229_._peg_._2061 or 1590_._229_._peg_._2062 or 1590_._229_._peg_._2162 or 1590_._229_._peg_._218 or 1590_._229_._peg_._2725 or 1590_._229_._peg_._2883 or 1590_._229_._peg_._2884 or 1590_._229_._peg_._2887 or 1590_._229_._peg_._3089) | -
rxn05447_c: 8-methyl-trans-non-2-enoyl-ACP:NAD+ oxidoreductase (A-specific) | NADH + H+ + 8-methyl-trans-non-2-enoyl-ACP => NAD + 8-methyl-nonanoyl-ACP | cytosol | 1.3.1.0 | 1590_._229_._peg_._1192 | -
rxn05421_c: 8-methyl-nonanoyl-ACP:malonyl-[acyl-carrier-protein] C-acyltransferase (decarboxylating) | Malonyl-acyl-carrierprotein- + 8-methyl-nonanoyl-ACP => CO2 + ACP + 10-methyl-3-oxo-undecanoyl-ACP | cytosol | 2.3.1.0 | (1590_._229_._peg_._1123 or 1590_._229_._peg_._1202) and 1590_._229_._peg_._1198 | -
rxn10290_c: myristoyl-lipoteichoic acid synthesis (n=24), linked, unsubstituted | 24 CDPglycerol + Diglucosyl-1,2 dimyristoylglycerol <=> 24 CMP + 24 H+ + Myristoyllipoteichoic acid (n=24), linked, unsubstituted | cytosol | 2.7.8.12 | 1590_._229_._peg_._2256 | -
rxn10317_c: myristoyl-lipoteichoic acid synthesis (n=24), unlinked, D-alanine substituted | 24 ATP + 24 D-Alanine + Myristoyllipoteichoic acid (n=24), linked, unsubstituted => 24 PPi + 24 AMP + 50 H+ + Myristoyllipoteichoic acid (n=24), linked, D-alanine substituted | cytosol | - | 1590_._229_._peg_._2488 | -
rxn10299_c: myristoyl-lipoteichoic acid synthesis (n=24), linked, glucose substituted | 24 UDP-glucose + Myristoyllipoteichoic acid (n=24), linked, unsubstituted <=> 24 UDP + Myristoyllipoteichoic acid (n=24), linked, glucose substituted | cytosol | 2.4.1.52 | 1590_._229_._peg_._1478 or 1590_._229_._peg_._1479 or 1590_._229_._peg_._1480 or 1590_._229_._peg_._1485 | -
rxn03409_c: Undecaprenyl-diphospho-N-acetylmuramoyl-(N-acetylglucosamine)- | ATP + NH3 + Undecaprenyl-diphospho-N-acetylmuramoyl--N-acetylglucosamine-L-ala-D-glu-meso-2-6-diaminopimeloyl-D-ala-D-ala => ADP + Phosphate + H+ + Undecaprenyl-diphospho-N-acetylmuramoyl-(N-acetylglucosamine)-L-alanyl-D-glutaminyl-meso-2,6-diaminopimeloyl-D-alanyl-D-alanine | cytosol | 6.3.1.2 | 1590_._229_._peg_._1281 | -
rxn10192_c: CDP-glycerol:poly(glycerophosphate) glycerophosphotransferase | 45 CDPglycerol + N-Acetyl-beta-D-mannosaminyl-1,4-N-acetyl-D- glucosaminyldiphosphoundecaprenol <=> 45 CMP + 45 H+ + Prenol-45n teichoic acid | cytosol | 2.7.8.12 | 1590_._229_._peg_._2256 | -
rxn10193_c: Poly(glycerol-phosphate) alpha-glucosyltransferase | 45 UDP-glucose + Prenol-45n teichoic acid <=> 45 UDP + Prenol-45n teichoic acid-glucose substituted | cytosol | 2.4.1.52 | 1590_._229_._peg_._1478 or 1590_._229_._peg_._1479 or 1590_._229_._peg_._1480 or 1590_._229_._peg_._1485 | -
rxn10191_c: D-alanine-poly(phosphoribitol) ligase | 45 ATP + 45 D-Alanine + Prenol-45n teichoic acid => 45 PPi + 45 AMP + 90 H+ + Prenol-45n teichoic acid-alanine substituted | cytosol | 6.1.1.13 | 1590_._229_._peg_._2485 and 1590_._229_._peg_._2486 and 1590_._229_._peg_._2488 | -
rxn10052_c: adenylate kinase (Inorganic triphosphate) | AMP + Triphosphate <=> ADP + PPi | cytosol | - | 1590_._229_._peg_._97 | -
rxn04133_c: rxn04133 | H2O + 5-Hydroxyisourate => CO2 + H+ + Allantoin | cytosol | - | - | -
rxn10289_c: palmitoyl-lipoteichoic acid synthesis (n=24), linked, unsubstituted | 24 CDPglycerol + Diglucosyl-1,2 dipalmitoylglycerol <=> 24 CMP + 24 H+ + Palmitoyllipoteichoic acid (n=24), linked, unsubstituted | cytosol | 2.7.8.12 | 1590_._229_._peg_._2256 | -
rxn10298_c: palmitoyl-lipoteichoic acid synthesis (n=24), linked, glucose substituted | 24 UDP-glucose + Palmitoyllipoteichoic acid (n=24), linked, unsubstituted <=> 24 UDP + Palmitoyllipoteichoic acid (n=24), linked, glucose substituted | cytosol | 2.4.1.52 | 1590_._229_._peg_._1478 or 1590_._229_._peg_._1479 or 1590_._229_._peg_._1480 or 1590_._229_._peg_._1485 | -
rxn10316_c: palmitoyl-lipoteichoic acid synthesis (n=24), unlinked, D-alanine substituted | 24 ATP + 24 D-Alanine + Palmitoyllipoteichoic acid (n=24), linked, unsubstituted => 24 PPi + 24 AMP + 48 H+ + Palmitoyllipoteichoic acid (n=24), linked, D-alanine substituted | cytosol | - | 1590_._229_._peg_._2488 | -
rxn00231_c: Acetamide amidohydrolase | H2O + Acetamide => NH3 + Acetate | cytosol | 3.5.1.4 | 1590_._229_._peg_._3082 | -
rxn09296_c: hydrogen peroxide reductase (thioredoxin) | H2O2 + trdrd => 2 H2O + trdox | cytosol | 1.11.1.- | Thioredoxin or Thioredoxin or Thioredoxin | -
rxn05464_c: trans-Octodec-2-enoyl-ACP:NAD+ oxidoreductase (A-specific) | NADH + H+ + trans-Octodec-2-enoyl-ACP => NAD + Octodecanoyl-ACP | cytosol | 1.3.1.0 | 1590_._229_._peg_._1192 | -
rxn06759_c: rxn06759 | CMP-N-acetylneuraminate + GM1 <=> CMP + H+ + GD1b | cytosol | 2.4.99.8 | 1590_._229_._peg_._1260 | -
rxn08307_c: CDP-diacylglycerol synthetase (n-C14:0) | CTP + 1,2-ditetradecanoyl-sn-glycerol 3-phosphate <=> PPi + H+ + CDP-1,2-ditetradecanoylglycerol | cytosol | 2.7.7.41 | 1590_._229_._peg_._2458 | -
rxn00905_c: 2-dehydropantoate formaldehyde-lyase (3-methyl-2-oxobutanoate-forming) | 2-Dehydropantoate <=> Formaldehyde + 3-Methyl-2-oxobutanoate | cytosol | 2.1.2.11, 4.1.2.12 | 1590_._229_._peg_._2006 | -
rxn03618_c: formaldehyde:NAD+ oxidoreductase (mycothiol-formylating) | NAD + Formaldehyde + Mycothiol <=> NADH + H+ + S-Formylmycothiol | cytosol | 1.2.1.-, 1.2.1.66 | 1590_._229_._peg_._1900 | -
rxn11584_c: rxn11584 | H2O + Aryl dialkyl phosphate <=> H+ + Phenol + Dialkyl phosphate | cytosol | 3.1.8.1 | 1590_._229_._peg_._1068 | -
rxn08843_c: Lysophospholipase L2 (2-acylglycerophosphoethanolamine, n-C18:0) | H+ + Glycerophosphoethanolamine + ocdca => H2O + 2-Acyl-sn-glycero-3-phosphoethanolamine (n-C18:0) | cytosol | 3.1.1.5 | - | -
rxn09135_c: Phospholipase A1 (phosphatidylethanolamine, n-C18:0) (periplasm) | H+ + ocdca + 2-Acyl-sn-glycero-3-phosphoethanolamine (n-C18:0) => H2O + phosphatidylethanolamine dioctadecanoyl | cytosol | 3.1.1.32 | - | -
rxn00137_c: Adenosine 3',5'-bisphosphate 3'-phosphohydrolase | H2O + Adenosine 3-5-bisphosphate => Phosphate + AMP | cytosol | 3.1.3.7 | - | -
rxn12224_c: 2-octaprenyl-6-methoxyphenol hydroxylase | O2 + 2-Octaprenyl-6-methoxyphenol => H2O + 2-Octaprenyl-6-methoxy-1,4-benzoquinone | cytosol | - | - | -
rxn08815_c: Lysophospholipase L1 (2-acylglycerophosphoglycerol, n-C18:0) (periplasm) | H+ + ocdca + Glycerophosphoglycerol => H2O + 1-Acyl-sn-glycero-3-phosphoglycerol octadecanoyl | cytosol | 3.1.1.5 | - | -
rxn09163_c: Phospholipase A2 (phosphatidylglycerol, n-C18:0) (periplasm) | H+ + ocdca + 1-Acyl-sn-glycero-3-phosphoglycerol octadecanoyl => H2O + Phosphatidylglycerol dioctadecanoyl | cytosol | 3.1.1.4 | - | -
rxn10336_c: stearoyl-cardiolipin synthase | 2 Phosphatidylglycerol dioctadecanoyl => Glycerol + Stearoylcardiolipin (B. subtilis) | cytosol | - | - | -
rxn10197_c: TECA4S | H2O + 30 UDP-glucose + 30 UDP-N-acetyl-D-galactosamine => 30 UDP + 30 H+ + 30 UMP + tcam | cytosol | - | - | -
rxn12225_c: 2-octaprenylphenol hydroxylase | O2 + 2 2-Octaprenylphenol => 2 2-Octaprenyl-6-hydroxyphenol | cytosol | - | - | -
rxn11944_c: Methyltransferase | S-Adenosyl-L-methionine + Tetrahydropteroyltri-L-glutamate => S-Adenosyl-homocysteine + H+ + 5-Methyltetrahydropteroyltri-L-glutamate | cytosol | 2.1.1.- | 1590_._229_._peg_._1435 or 1590_._229_._peg_._2604 | -
rxn06372_c: S-Adenosyl-L-methionine:unsaturated-phospholipid methyltransferase (methenylating) | S-Adenosyl-L-methionine + Phospholipid olefinic fatty acid <=> S-Adenosyl-homocysteine + H+ + Phospholipid methylene fatty acid | cytosol | 2.1.1.16 | 1590_._229_._peg_._842 | -
rxn13661_c: S-adenosylmethione:2-demthylmenaquinone methyltransferase (menaquinone 7) | S-Adenosyl-homocysteine + H+ + Menaquinone 7 => S-Adenosyl-L-methionine + 2dmmq7 | cytosol | - | - | -
rxn05267_c: 1,4-dihydroxy-2-naphthoate octaprenyltransferase | NADH + CO2 + PPi + H+ + 2dmmq7 => NAD + 1-4-Dihydroxy-2-naphthoate + all-trans-Heptaprenyl diphosphate | cytosol | - | - | -
rxn12158_c: ADP:alpha-D-aldose-1-phosphate adenylyltransferase | ADP + Glucose-1-phosphate <=> Phosphate + ADPglucose | cytosol | 2.7.7.36 | 1590_._229_._peg_._1432 | -
rxn08615_c: glycogen synthase (ADPGlc) | ADPglucose + glycogen(n-1) <=> ADP + Glycogen | cytosol | 2.4.1.21 | 1590_._229_._peg_._2796 | -
rxn05740_c: 1,4-alpha-glucan-branching enzyme | Phosphate + Glycogen <=> Glucose-1-phosphate + glycogen(n-1) | cytosol | - | 1590_._229_._peg_._2795 | -
rxn06672_c: biotin-carboxyl-carrier-protein:carbon-dioxide ligase (ADP-forming) | ATP + H2CO3 + Holo-[carboxylase] <=> ADP + Phosphate + H+ + Carboxybiotin-carboxyl-carrier protein | cytosol | 6.3.4.14 | (1590_._229_._peg_._1121 or 1590_._229_._peg_._1195) and 1590_._229_._peg_._2191 | -
rxn06673_c: Acetyl-CoA:carbon-dioxide ligase (ADP-forming) | Acetyl-CoA + Carboxybiotin-carboxyl-carrier protein => Malonyl-CoA + Holo-[carboxylase] | cytosol | 6.4.1.2 | (1590_._229_._peg_._1120 or 1590_._229_._peg_._1194) and 1590_._229_._peg_._1193 | -